ModelinRefCondition_phpyr_c (bgoli/cbmpy-dev): Glycerophospholipid metabolism
Organism: an organism or community that the file does not name
24 reactions.
The model file names no subsystems; reactions are grouped by the subsystem or pathway that their identifiers have in BiGG, VMH, KEGG or MetaCyc, so a group may be only a fragment of its pathway.

1. glycerol-3-phosphate acyltransferase (C16_1), EC 2.3.1.15
   cis-hexadec-9-enoyl-[acyl-carrier protein] (n-C16_1) + Glycerol 3-phosphate => acyl carrier protein + 1-hexadec-9-enoyl-sn-glycerol 3-phosphate  (cytosol)

2. 1-hexadec-7-enoyl-sn-glycerol 3-phosphate O-acyltransferase (n-C16_1), EC 2.3.1.51
   cis-hexadec-9-enoyl-[acyl-carrier protein] (n-C16_1) + 1-hexadec-9-enoyl-sn-glycerol 3-phosphate => acyl carrier protein + 1,2-dihexadec-9-enoyl-sn-glycerol 3-phosphate  (cytosol)

3. Phosphatidate phosphatase (n-C16_1)
   H2O + 1,2-dihexadec-9-enoyl-sn-glycerol 3-phosphate => Phosphate + 1,2-Diacyl-sn-glycerol (dihexadec-9-enoyl, n-C16_1)  (cytosol)

4. CDP-diacylglycerol synthetase (n-C16_1), EC 2.7.7.41
   H+ + 1,2-dihexadec-9-enoyl-sn-glycerol 3-phosphate + CTP => Diphosphate + CDP-1,2-dihexadec-9-enoylglycerol  (cytosol)

5. Phosphatidylglycerol synthase (n-C16_1), EC 2.7.8.5
   CDP-1,2-dihexadec-9-enoylglycerol + Glycerol 3-phosphate => H+ + CMP + Phosphatidylglycerophosphate (dihexadec-9-enoyl, n-C16_1)  (cytosol)

6. phosphatidylglycerol phosphate phosphatase (n-C16_1), EC 3.1.3.27
   H2O + Phosphatidylglycerophosphate (dihexadec-9-enoyl, n-C16_1) => Phosphate + Phosphatidylglycerol (dihexadec-9-enoyl, n-C16_1)  (cytosol)

7. glycerol-3-phosphate acyltransferase (C16_0), EC 2.3.1.15
   Palmitoyl-ACP (n-C16_0ACP) + Glycerol 3-phosphate => acyl carrier protein + 1-hexadecanoyl-sn-glycerol 3-phosphate  (cytosol)

8. 1-hexadecanoyl-sn-glycerol 3-phosphate O-acyltransferase (n-C16_0), EC 2.3.1.51
   Palmitoyl-ACP (n-C16_0ACP) + 1-hexadecanoyl-sn-glycerol 3-phosphate => acyl carrier protein + 1,2-dihexadecanoyl-sn-glycerol 3-phosphate  (cytosol)

9. CDP-diacylglycerol synthetase (n-C16_0), EC 2.7.7.41
   H+ + 1,2-dihexadecanoyl-sn-glycerol 3-phosphate + CTP => Diphosphate + CDP-1,2-dihexadecanoylglycerol  (cytosol)

10. Phosphatidylglycerol synthase (n-C16_0), EC 2.7.8.5
   CDP-1,2-dihexadecanoylglycerol + Glycerol 3-phosphate => H+ + CMP + Phosphatidylglycerophosphate (dihexadecanoyl, n-C16_0)  (cytosol)

11. phosphatidylglycerol phosphate phosphatase (n-C16_0), EC 3.1.3.27
   H2O + Phosphatidylglycerophosphate (dihexadecanoyl, n-C16_0) => Phosphate + Phosphatidylglycerol (dihexadecanoyl, n-C16_0)  (cytosol)

12. Phosphatidate phosphatase (n-C16_0), EC 3.1.3.4
   H2O + 1,2-dihexadecanoyl-sn-glycerol 3-phosphate => Phosphate + 1,2-Diacyl-sn-glycerol (dihexadecanoyl, n-C16_0)  (cytosol)

13. glycerol-3-phosphate acyltransferase (C18_1), EC 2.3.1.15
   cis-octadec-11-enoyl-[acyl-carrier protein] (n-C18_1) + Glycerol 3-phosphate => acyl carrier protein + 1-octadec-11-enoyl-sn-glycerol 3-phosphate  (cytosol)

14. 1-octadec-7-enoyl-sn-glycerol 3-phosphate O-acyltransferase (n-C18_1), EC 2.3.1.51
   1-octadec-11-enoyl-sn-glycerol 3-phosphate + cis-octadec-11-enoyl-[acyl-carrier protein] (n-C18_1) => acyl carrier protein + 1,2-dioctadec-11-enoyl-sn-glycerol 3-phosphate  (cytosol)

15. CDP-diacylglycerol synthetase (n-C18_1), EC 2.7.7.41
   H+ + 1,2-dioctadec-11-enoyl-sn-glycerol 3-phosphate + CTP => Diphosphate + CDP-1,2-dioctadec-11-enoylglycerol  (cytosol)

16. Phosphatidylglycerol synthase (n-C18_1), EC 2.7.8.5
   CDP-1,2-dioctadec-11-enoylglycerol + Glycerol 3-phosphate => H+ + CMP + Phosphatidylglycerophosphate (dioctadec-11-enoyl, n-C18_1)  (cytosol)

17. phosphatidylglycerol phosphate phosphatase (n-C18_1), EC 3.1.3.27
   H2O + Phosphatidylglycerophosphate (dioctadec-11-enoyl, n-C18_1) => Phosphate + Phosphatidylglycerol (dioctadec-enoyl, n-C18_1)  (cytosol)

18. Phosphatidate phosphatase (n-C18_1)
   H2O + 1,2-dioctadec-11-enoyl-sn-glycerol 3-phosphate => Phosphate + 1,2-Diacyl-sn-glycerol (dioctadec-11-enoyl, n-C18_1)  (cytosol)

19. glycerol-3-phosphate acyltransferase (C18_0), EC 2.3.1.15
   Octadecanoyl-ACP (n-C18_0ACP) + Glycerol 3-phosphate => acyl carrier protein + 1-octadecanoyl-sn-glycerol 3-phosphate  (cytosol)

20. 1-octadecanoyl-sn-glycerol 3-phosphate O-acyltransferase (n-C18_0), EC 2.3.1.51
   1-octadecanoyl-sn-glycerol 3-phosphate + Octadecanoyl-ACP (n-C18_0ACP) => acyl carrier protein + 1,2-dioctadecanoyl-sn-glycerol 3-phosphate  (cytosol)

21. Phosphatidate phosphatase (n-C18_0)
   H2O + 1,2-dioctadecanoyl-sn-glycerol 3-phosphate => Phosphate + 1,2-Diacyl-sn-glycerol (dioctadecanoyl, n-C18_0)  (cytosol)

22. CDP-diacylglycerol synthetase (n-C18_0), EC 2.7.7.41
   H+ + 1,2-dioctadecanoyl-sn-glycerol 3-phosphate + CTP => Diphosphate + CDP-1,2-dioctadecanoylglycerol  (cytosol)

23. Phosphatidylglycerol synthase (n-C18_0), EC 2.7.8.5
   CDP-1,2-dioctadecanoylglycerol + Glycerol 3-phosphate => H+ + CMP + Phosphatidylglycerophosphate (dioctadecanoyl, n-C18_0)  (cytosol)

24. phosphatidylglycerol phosphate phosphatase (n-C18_0), EC 3.1.3.27
   H2O + Phosphatidylglycerophosphate (dioctadecanoyl, n-C18_0) => Phosphate + Phosphatidylglycerol (dioctadecanoyl, n-C18_0)  (cytosol)